One subsystem of AGORA2 Staphylococcus aureus M0212, a genome-scale metabolic model of Staphylococcus aureus M0212, version 2.01: 9 reactions and 6 genes.

reaction | equation | compartment | EC | gene rule | PMID
6-phospho-beta-galactosidase | H2O + Lactose 6-phosphate <-> 6-Phospho-D-galactose + D-glucose | cytosol | 3.2.1.85 | - | -
6-phospho-beta-galactosidase | H2O + Lactose 6-phosphate <-> 6-Phospho-D-galactose + beta D-glucose | cytosol | 3.2.1.85 | UGE_RS14805 | -
galactose-6-phosphate isomerase | 6-Phospho-D-galactose <-> D-Tagatose 6-phosphate | cytosol | 5.3.1.26 | - | -
Galactitol-1-phosphate dehydrogenase | Galactitol 1-phosphate + NAD+ <-> H+ + NADH + D-Tagatose 6-phosphate | cytosol | 1.1.1.251 | UGE_RS04995 | -
Galactokinase | ATP + D-Galactose -> ADP + D-galactopyranose 1-phosphate + H+ | cytosol | 2.7.1.6 | - | -
UDPglucose-Hexose-1-Phosphate Uridylyltransferase | D-galactopyranose 1-phosphate + UDPglucose <-> D-Glucose 1-phosphate + UDP-D-galactose(2-) | cytosol | 2.7.7.12 | - | -
UTP-Glucose-1-Phosphate Uridylyltransferase | D-Glucose 1-phosphate + H+ + UTP <-> Diphosphate + UDPglucose | cytosol | 2.7.7.9 | UGE_RS16295 | -
UDPglucose 4-Epimerase | UDPglucose <-> UDP-D-galactose(2-) | cytosol | 5.1.3.2 | UGE_RS04400 or UGE_RS04575 | -
Tagatose-bisphosphate aldolase | D-Tagatose 1,6-biphosphate <-> Dihydroxyacetone phosphate + Glyceraldehyde 3-phosphate | cytosol | 4.1.2.40 | UGE_RS14820 | -

Subsystem: Galactose metabolism